A KEGG organism pathway
Organism: Mariniblastus fucicola (Prokaryotes > Bacteria > Planctomycetota > Mariniblastus)
Derived from the reference map by orthology, which does not show that the pathway is active here.

Reaction sequence 1:
1) Acetyl-[acyl-carrier protein] + Malonyl-[acyl-carrier protein] => Acetoacetyl-[acp]. Acetyl-[acyl-carrier protein] + Malonyl-[acyl-carrier protein] <=> Acetoacetyl-[acp] + CO2 + Acyl-carrier protein (R04355, EC 2.3.1.179). Catalysed by 3-oxoacyl-[acyl-carrier-protein] synthase II: fabF_1 (MFFC18_01860), fabF_2 (MFFC18_16620), fabF_3 (MFFC18_24550), fabF_4 (MFFC18_40060), fabF_5 (MFFC18_46240).
2) Acetoacetyl-[acp] => (3R)-3-Hydroxybutanoyl-[acyl-carrier protein]. (3R)-3-Hydroxybutanoyl-[acyl-carrier protein] + NADP+ <=> Acetoacetyl-[acp] + NADPH + H+ (R04533, EC 1.1.1.100). Catalysed by 3-oxoacyl-[acyl-carrier protein] reductase: fabG_3 (MFFC18_28800), fabG_4 (MFFC18_33140), fabG_5 (MFFC18_36430), fabG_6 (MFFC18_46260), fabG_9 (MFFC18_48890).
3) (3R)-3-Hydroxybutanoyl-[acyl-carrier protein] => But-2-enoyl-[acyl-carrier protein]. (3R)-3-Hydroxybutanoyl-[acyl-carrier protein] <=> But-2-enoyl-[acyl-carrier protein] + H2O (R04428, EC 4.2.1.59). Catalysed by 3-hydroxyacyl-[acyl-carrier-protein] dehydratase: fabZ_1 (MFFC18_24800), fabZ_2 (MFFC18_25680), fabZ_3 (MFFC18_28760), fabZ_4 (MFFC18_40030), fabZ_5 (MFFC18_40050).
4) But-2-enoyl-[acyl-carrier protein] => Butyryl-[acp]. Butyryl-[acp] + NAD+ <=> But-2-enoyl-[acyl-carrier protein] + NADH + H+ (R04429, EC 1.3.1.9). Catalysed by enoyl-[acyl-carrier protein] reductase I: fabI_1 (MFFC18_00400), fabI_2 (MFFC18_28750). Alternatively: Butyryl-[acp] + NADP+ <=> But-2-enoyl-[acyl-carrier protein] + NADPH + H+ (R04430, EC 1.3.1.10). Catalysed by enoyl-[acyl-carrier protein] reductase I: fabI_1, fabI_2.
5) Butyryl-[acp] + Malonyl-[acyl-carrier protein] => 3-Oxohexanoyl-[acp]. Butyryl-[acp] + Malonyl-[acyl-carrier protein] <=> 3-Oxohexanoyl-[acp] + CO2 + Acyl-carrier protein (R04952, EC 2.3.1.179). Catalysed by 3-oxoacyl-[acyl-carrier-protein] synthase II: fabF_1, fabF_2, fabF_3, fabF_4, fabF_5.
6) 3-Oxohexanoyl-[acp] => (3R)-3-Hydroxyhexanoyl-[acyl-carrier protein]. (3R)-3-Hydroxyhexanoyl-[acyl-carrier protein] + NADP+ <=> 3-Oxohexanoyl-[acp] + NADPH + H+ (R04953, EC 1.1.1.100). Catalysed by 3-oxoacyl-[acyl-carrier protein] reductase: fabG_3, fabG_4, fabG_5, fabG_6, fabG_9.
7) (3R)-3-Hydroxyhexanoyl-[acyl-carrier protein] => trans-Hex-2-enoyl-[acp]. (3R)-3-Hydroxyhexanoyl-[acyl-carrier protein] <=> trans-Hex-2-enoyl-[acp] + H2O (R04954, EC 4.2.1.59). Catalysed by 3-hydroxyacyl-[acyl-carrier-protein] dehydratase: fabZ_1, fabZ_2, fabZ_3, fabZ_4, fabZ_5.
8) trans-Hex-2-enoyl-[acp] => Hexanoyl-[acp]. Hexanoyl-[acp] + NAD+ <=> trans-Hex-2-enoyl-[acp] + NADH + H+ (R04955, EC 1.3.1.9). Catalysed by enoyl-[acyl-carrier protein] reductase I: fabI_1, fabI_2. Alternatively: Hexanoyl-[acp] + NADP+ <=> trans-Hex-2-enoyl-[acp] + NADPH + H+ (R04956, EC 1.3.1.10). Catalysed by enoyl-[acyl-carrier protein] reductase I: fabI_1, fabI_2.
9) Hexanoyl-[acp] + Malonyl-[acyl-carrier protein] => 3-Oxooctanoyl-[acp]. Hexanoyl-[acp] + Malonyl-[acyl-carrier protein] <=> 3-Oxooctanoyl-[acp] + CO2 + Acyl-carrier protein (R04957, EC 2.3.1.179). Catalysed by 3-oxoacyl-[acyl-carrier-protein] synthase II: fabF_1, fabF_2, fabF_3, fabF_4, fabF_5.
10) 3-Oxooctanoyl-[acp] => (3R)-3-Hydroxyoctanoyl-[acyl-carrier protein]. (3R)-3-Hydroxyoctanoyl-[acyl-carrier protein] + NADP+ <=> 3-Oxooctanoyl-[acp] + NADPH + H+ (R04536, EC 1.1.1.100). Catalysed by 3-oxoacyl-[acyl-carrier protein] reductase: fabG_3, fabG_4, fabG_5, fabG_6, fabG_9.
11) (3R)-3-Hydroxyoctanoyl-[acyl-carrier protein] => trans-Oct-2-enoyl-[acp]. (3R)-3-Hydroxyoctanoyl-[acyl-carrier protein] <=> trans-Oct-2-enoyl-[acp] + H2O (R04537, EC 4.2.1.59). Catalysed by 3-hydroxyacyl-[acyl-carrier-protein] dehydratase: fabZ_1, fabZ_2, fabZ_3, fabZ_4, fabZ_5.
12) trans-Oct-2-enoyl-[acp] => Octanoyl-[acp]. Octanoyl-[acp] + NAD+ <=> trans-Oct-2-enoyl-[acp] + NADH + H+ (R04958, EC 1.3.1.9). Catalysed by enoyl-[acyl-carrier protein] reductase I: fabI_1, fabI_2. Alternatively: Octanoyl-[acp] + NADP+ <=> trans-Oct-2-enoyl-[acp] + NADPH + H+ (R04959, EC 1.3.1.10). Catalysed by enoyl-[acyl-carrier protein] reductase I: fabI_1, fabI_2.
13) Octanoyl-[acp] + Malonyl-[acyl-carrier protein] => 3-Oxodecanoyl-[acp]. Octanoyl-[acp] + Malonyl-[acyl-carrier protein] <=> 3-Oxodecanoyl-[acp] + CO2 + Acyl-carrier protein (R04960, EC 2.3.1.179). Catalysed by 3-oxoacyl-[acyl-carrier-protein] synthase II: fabF_1, fabF_2, fabF_3, fabF_4, fabF_5.
14) 3-Oxodecanoyl-[acp] => (3R)-3-Hydroxydecanoyl-[acyl-carrier protein]. (3R)-3-Hydroxydecanoyl-[acyl-carrier protein] + NADP+ <=> 3-Oxodecanoyl-[acp] + NADPH (R04534, EC 1.1.1.100). Catalysed by 3-oxoacyl-[acyl-carrier protein] reductase: fabG_3, fabG_4, fabG_5, fabG_6, fabG_9.
15) (3R)-3-Hydroxydecanoyl-[acyl-carrier protein] => trans-Dec-2-enoyl-[acp]. (3R)-3-Hydroxydecanoyl-[acyl-carrier protein] <=> trans-Dec-2-enoyl-[acp] + H2O (R04535, EC 4.2.1.59). Catalysed by 3-hydroxyacyl-[acyl-carrier-protein] dehydratase: fabZ_1, fabZ_2, fabZ_3, fabZ_4, fabZ_5.
16) trans-Dec-2-enoyl-[acp] => Decanoyl-[acp]. Decanoyl-[acp] + NAD+ <=> trans-Dec-2-enoyl-[acp] + NADH + H+ (R04961, EC 1.3.1.9). Catalysed by enoyl-[acyl-carrier protein] reductase I: fabI_1, fabI_2. Alternatively: Decanoyl-[acp] + NADP+ <=> trans-Dec-2-enoyl-[acp] + NADPH + H+ (R04962, EC 1.3.1.10). Catalysed by enoyl-[acyl-carrier protein] reductase I: fabI_1, fabI_2.
17) Decanoyl-[acp] + Malonyl-[acyl-carrier protein] => 3-Oxododecanoyl-[acp]. Decanoyl-[acp] + Malonyl-[acyl-carrier protein] <=> 3-Oxododecanoyl-[acp] + CO2 + Acyl-carrier protein (R04963, EC 2.3.1.179). Catalysed by 3-oxoacyl-[acyl-carrier-protein] synthase II: fabF_1, fabF_2, fabF_3, fabF_4, fabF_5.
18) 3-Oxododecanoyl-[acp] => (3R)-3-Hydroxydodecanoyl-[acyl-carrier protein]. (3R)-3-Hydroxydodecanoyl-[acyl-carrier protein] + NADP+ <=> 3-Oxododecanoyl-[acp] + NADPH + H+ (R04964, EC 1.1.1.100). Catalysed by 3-oxoacyl-[acyl-carrier protein] reductase: fabG_3, fabG_4, fabG_5, fabG_6, fabG_9.
19) (3R)-3-Hydroxydodecanoyl-[acyl-carrier protein] => trans-Dodec-2-enoyl-[acp]. (3R)-3-Hydroxydodecanoyl-[acyl-carrier protein] <=> trans-Dodec-2-enoyl-[acp] + H2O (R04965, EC 4.2.1.59). Catalysed by 3-hydroxyacyl-[acyl-carrier-protein] dehydratase: fabZ_1, fabZ_2, fabZ_3, fabZ_4, fabZ_5.
20) trans-Dodec-2-enoyl-[acp] => Dodecanoyl-[acyl-carrier protein]. Dodecanoyl-[acyl-carrier protein] + NAD+ <=> trans-Dodec-2-enoyl-[acp] + NADH + H+ (R04724, EC 1.3.1.9). Catalysed by enoyl-[acyl-carrier protein] reductase I: fabI_1, fabI_2. Alternatively: Dodecanoyl-[acyl-carrier protein] + NADP+ <=> trans-Dodec-2-enoyl-[acp] + NADPH + H+ (R04725, EC 1.3.1.10). Catalysed by enoyl-[acyl-carrier protein] reductase I: fabI_1, fabI_2.
21) Dodecanoyl-[acyl-carrier protein] + Malonyl-[acyl-carrier protein] => 3-Oxotetradecanoyl-[acp]. Dodecanoyl-[acyl-carrier protein] + Malonyl-[acyl-carrier protein] <=> 3-Oxotetradecanoyl-[acp] + CO2 + Acyl-carrier protein (R04726, EC 2.3.1.179). Catalysed by 3-oxoacyl-[acyl-carrier-protein] synthase II: fabF_1, fabF_2, fabF_3, fabF_4, fabF_5.
22) 3-Oxotetradecanoyl-[acp] => (3R)-3-Hydroxytetradecanoyl-[acyl-carrier protein]. (3R)-3-Hydroxytetradecanoyl-[acyl-carrier protein] + NADP+ <=> 3-Oxotetradecanoyl-[acp] + NADPH + H+ (R04566, EC 1.1.1.100). Catalysed by 3-oxoacyl-[acyl-carrier protein] reductase: fabG_3, fabG_4, fabG_5, fabG_6, fabG_9.
23) (3R)-3-Hydroxytetradecanoyl-[acyl-carrier protein] => trans-Tetradec-2-enoyl-[acp]. (3R)-3-Hydroxytetradecanoyl-[acyl-carrier protein] <=> trans-Tetradec-2-enoyl-[acp] + H2O (R04568, EC 4.2.1.59). Catalysed by 3-hydroxyacyl-[acyl-carrier-protein] dehydratase: fabZ_1, fabZ_2, fabZ_3, fabZ_4, fabZ_5.
24) trans-Tetradec-2-enoyl-[acp] => Tetradecanoyl-[acp]. Tetradecanoyl-[acp] + NAD+ <=> trans-Tetradec-2-enoyl-[acp] + NADH + H+ (R04966, EC 1.3.1.9). Catalysed by enoyl-[acyl-carrier protein] reductase I: fabI_1, fabI_2. Alternatively: Tetradecanoyl-[acp] + NADP+ <=> trans-Tetradec-2-enoyl-[acp] + NADPH + H+ (R04967, EC 1.3.1.10). Catalysed by enoyl-[acyl-carrier protein] reductase I: fabI_1, fabI_2.
25) Tetradecanoyl-[acp] + Malonyl-[acyl-carrier protein] => 3-Oxohexadecanoyl-[acp]. Tetradecanoyl-[acp] + Malonyl-[acyl-carrier protein] <=> 3-Oxohexadecanoyl-[acp] + CO2 + Acyl-carrier protein (R04968, EC 2.3.1.179). Catalysed by 3-oxoacyl-[acyl-carrier-protein] synthase II: fabF_1, fabF_2, fabF_3, fabF_4, fabF_5.
26) 3-Oxohexadecanoyl-[acp] => (3R)-3-Hydroxypalmitoyl-[acyl-carrier protein]. (3R)-3-Hydroxypalmitoyl-[acyl-carrier protein] + NADP+ <=> 3-Oxohexadecanoyl-[acp] + NADPH + H+ (R04543, EC 1.1.1.100). Catalysed by 3-oxoacyl-[acyl-carrier protein] reductase: fabG_3, fabG_4, fabG_5, fabG_6, fabG_9.
27) (3R)-3-Hydroxypalmitoyl-[acyl-carrier protein] => trans-Hexadec-2-enoyl-[acp]. (3R)-3-Hydroxypalmitoyl-[acyl-carrier protein] <=> trans-Hexadec-2-enoyl-[acp] + H2O (R04544, EC 4.2.1.59). Catalysed by 3-hydroxyacyl-[acyl-carrier-protein] dehydratase: fabZ_1, fabZ_2, fabZ_3, fabZ_4, fabZ_5.
28) trans-Hexadec-2-enoyl-[acp] => Hexadecanoyl-[acp]. Hexadecanoyl-[acp] + NAD+ <=> trans-Hexadec-2-enoyl-[acp] + NADH + H+ (R04969, EC 1.3.1.9). Catalysed by enoyl-[acyl-carrier protein] reductase I: fabI_1, fabI_2. Alternatively: Hexadecanoyl-[acp] + NADP+ <=> trans-Hexadec-2-enoyl-[acp] + NADPH + H+ (R04970, EC 1.3.1.10). Catalysed by enoyl-[acyl-carrier protein] reductase I: fabI_1, fabI_2.

Reaction sequence 2 (genes listed for only part of it):
1) Acetyl-CoA => Malonyl-CoA. ATP + Acetyl-CoA + HCO3- <=> ADP + Orthophosphate + Malonyl-CoA (R00742, EC 6.4.1.2). Catalysed by acetyl-CoA carboxylase, biotin carboxylase subunit: accC (MFFC18_31270); acetyl-CoA carboxylase carboxyl transferase subunit alpha: accA (MFFC18_41950); acetyl-CoA carboxylase carboxyl transferase subunit beta: accD (MFFC18_13300); acetyl-CoA carboxylase biotin carboxyl carrier protein: accB (MFFC18_31260).
2) Malonyl-CoA => Malonyl-[acyl-carrier protein]. Malonyl-CoA + Acyl-carrier protein <=> CoA + Malonyl-[acyl-carrier protein] (R01626, EC 2.3.1.39). Catalysed by [acyl-carrier-protein] S-malonyltransferase: fabD (MFFC18_46270).
3) From the substrate of step 1: Acetyl-CoA => Acetyl-[acyl-carrier protein]. Reaction R01624. No gene is listed for this step.
4) Acetyl-[acyl-carrier protein] + Malonyl-[acyl-carrier protein] => Acetoacetyl-[acp]. Reaction R04355 (fabF_1, fabF_2, fabF_3, fabF_4, fabF_5), as in step 1 of reaction sequence 1.
  Alternative to steps 3-4: Acetyl-CoA + Malonyl-[acyl-carrier protein] => Acetoacetyl-[acp]. Acetyl-CoA + Malonyl-[acyl-carrier protein] <=> Acetoacetyl-[acp] + CoA + CO2 (R10707, EC 2.3.1.180). Catalysed by 3-oxoacyl-[acyl-carrier-protein] synthase III: fabH_1 (MFFC18_12490), fabH_3 (MFFC18_28380), fabH_4 (MFFC18_44650).

Further reactions:
  trans-Hexadec-2-enoyl-CoA <=> (S)-3-Hydroxyhexadecanoyl-CoA. (S)-3-Hydroxyhexadecanoyl-CoA <=> trans-Hexadec-2-enoyl-CoA + H2O (R04738, EC 4.2.1.17). Catalysed by 3-hydroxyacyl-CoA dehydrogenase / enoyl-CoA hydratase / 3-hydroxybutyryl-CoA epimerase: fadB_1 (MFFC18_04800).
  (S)-3-Hydroxyhexadecanoyl-CoA <=> 3-Oxopalmitoyl-CoA. (S)-3-Hydroxyhexadecanoyl-CoA + NAD+ <=> 3-Oxopalmitoyl-CoA + NADH + H+ (R04737, EC 1.1.1.35). Catalysed by 3-hydroxyacyl-CoA dehydrogenase / enoyl-CoA hydratase / 3-hydroxybutyryl-CoA epimerase: fadB_1.
  trans-Tetradec-2-enoyl-CoA <=> (S)-3-Hydroxytetradecanoyl-CoA. (S)-3-Hydroxytetradecanoyl-CoA <=> trans-Tetradec-2-enoyl-CoA + H2O (R04740, EC 4.2.1.17). Catalysed by 3-hydroxyacyl-CoA dehydrogenase / enoyl-CoA hydratase / 3-hydroxybutyryl-CoA epimerase: fadB_1.
  (S)-3-Hydroxytetradecanoyl-CoA <=> 3-Oxotetradecanoyl-CoA. (S)-3-Hydroxytetradecanoyl-CoA + NAD+ <=> 3-Oxotetradecanoyl-CoA + NADH (R04739, EC 1.1.1.35). Catalysed by 3-hydroxyacyl-CoA dehydrogenase / enoyl-CoA hydratase / 3-hydroxybutyryl-CoA epimerase: fadB_1.
  2-trans-Dodecenoyl-CoA <=> (S)-3-Hydroxydodecanoyl-CoA. (S)-3-Hydroxydodecanoyl-CoA <=> 2-trans-Dodecenoyl-CoA + H2O (R04170, EC 4.2.1.17). Catalysed by 3-hydroxyacyl-CoA dehydrogenase / enoyl-CoA hydratase / 3-hydroxybutyryl-CoA epimerase: fadB_1.
  (S)-3-Hydroxydodecanoyl-CoA <=> 3-Oxododecanoyl-CoA. (S)-3-Hydroxydodecanoyl-CoA + NAD+ <=> 3-Oxododecanoyl-CoA + NADH + H+ (R04741, EC 1.1.1.35). Catalysed by 3-hydroxyacyl-CoA dehydrogenase / enoyl-CoA hydratase / 3-hydroxybutyryl-CoA epimerase: fadB_1.
  trans-Dec-2-enoyl-CoA <=> (S)-Hydroxydecanoyl-CoA. (S)-Hydroxydecanoyl-CoA <=> trans-Dec-2-enoyl-CoA + H2O (R04744, EC 4.2.1.17). Catalysed by 3-hydroxyacyl-CoA dehydrogenase / enoyl-CoA hydratase / 3-hydroxybutyryl-CoA epimerase: fadB_1.
  trans-Oct-2-enoyl-CoA <=> (S)-3-Hydroxyoctanoyl-CoA. (S)-3-Hydroxyoctanoyl-CoA <=> trans-Oct-2-enoyl-CoA + H2O (R04746, EC 4.2.1.17). Catalysed by 3-hydroxyacyl-CoA dehydrogenase / enoyl-CoA hydratase / 3-hydroxybutyryl-CoA epimerase: fadB_1.
  (S)-3-Hydroxyoctanoyl-CoA <=> 3-Oxooctanoyl-CoA. (S)-3-Hydroxyoctanoyl-CoA + NAD+ <=> 3-Oxooctanoyl-CoA + NADH + H+ (R04745, EC 1.1.1.35). Catalysed by 3-hydroxyacyl-CoA dehydrogenase / enoyl-CoA hydratase / 3-hydroxybutyryl-CoA epimerase: fadB_1.
  trans-Hex-2-enoyl-CoA <=> (S)-Hydroxyhexanoyl-CoA. (S)-Hydroxyhexanoyl-CoA <=> trans-Hex-2-enoyl-CoA + H2O (R04749, EC 4.2.1.17). Catalysed by 3-hydroxyacyl-CoA dehydrogenase / enoyl-CoA hydratase / 3-hydroxybutyryl-CoA epimerase: fadB_1.
  (S)-Hydroxyhexanoyl-CoA <=> 3-Oxohexanoyl-CoA. (S)-Hydroxyhexanoyl-CoA + NAD+ <=> 3-Oxohexanoyl-CoA + NADH + H+ (R04748, EC 1.1.1.35). Catalysed by 3-hydroxyacyl-CoA dehydrogenase / enoyl-CoA hydratase / 3-hydroxybutyryl-CoA epimerase: fadB_1.
  3-Oxohexanoyl-CoA <=> Butanoyl-CoA + Acetyl-CoA. Acetyl-CoA + Butanoyl-CoA <=> CoA + 3-Oxohexanoyl-CoA (R01177, EC 2.3.1.9). Catalysed by acetyl-CoA C-acetyltransferase: thlA (MFFC18_10900).
  Crotonoyl-CoA <=> (S)-3-Hydroxybutanoyl-CoA. (S)-3-Hydroxybutanoyl-CoA <=> Crotonoyl-CoA + H2O (R03026, EC 4.2.1.17). Catalysed by 3-hydroxyacyl-CoA dehydrogenase / enoyl-CoA hydratase / 3-hydroxybutyryl-CoA epimerase: fadB_1.
  (S)-3-Hydroxybutanoyl-CoA <=> Acetoacetyl-CoA. (S)-3-Hydroxybutanoyl-CoA + NAD+ <=> Acetoacetyl-CoA + NADH + H+ (R01975, EC 1.1.1.35). Catalysed by 3-hydroxyacyl-CoA dehydrogenase / enoyl-CoA hydratase / 3-hydroxybutyryl-CoA epimerase: fadB_1.
  Acetoacetyl-CoA <=> Acetyl-CoA. 2 Acetyl-CoA <=> CoA + Acetoacetyl-CoA (R00238, EC 2.3.1.9). Catalysed by acetyl-CoA C-acetyltransferase: thlA.
  Hexadecanoyl-[acp] => 3-Oxostearoyl-[acp]. Hexadecanoyl-[acp] + Malonyl-[acyl-carrier protein] <=> 3-Oxostearoyl-[acp] + Acyl-carrier protein + CO2 (R07762, EC 2.3.1.179). Catalysed by 3-oxoacyl-[acyl-carrier-protein] synthase II: fabF_1, fabF_2, fabF_3, fabF_4, fabF_5.
  3-Oxostearoyl-[acp] => (3R)-3-Hydroxyoctadecanoyl-[acyl-carrier protein]. 3-Oxostearoyl-[acp] + NADPH + H+ <=> (3R)-3-Hydroxyoctadecanoyl-[acyl-carrier protein] + NADP+ (R07763, EC 1.1.1.100). Catalysed by 3-oxoacyl-[acyl-carrier protein] reductase: fabG_3, fabG_4, fabG_5, fabG_6, fabG_9.
  (3R)-3-Hydroxyoctadecanoyl-[acyl-carrier protein] => (2E)-Octadecenoyl-[acp]. (3R)-3-Hydroxyoctadecanoyl-[acyl-carrier protein] <=> (2E)-Octadecenoyl-[acp] + H2O (R07764, EC 2.3.1.-, 4.2.1.-). Catalysed by 3-hydroxyacyl-[acyl-carrier-protein] dehydratase: fabZ_1, fabZ_2, fabZ_3, fabZ_4, fabZ_5.
  (2E)-Octadecenoyl-[acp] => Octadecanoyl-[acyl-carrier protein]. (2E)-Octadecenoyl-[acp] + NADH + H+ <=> Octadecanoyl-[acyl-carrier protein] + NAD+ (R07765, EC 1.3.1.9). Catalysed by enoyl-[acyl-carrier protein] reductase I: fabI_1, fabI_2.
  Links Stearoyl-CoA and Oleoyl-CoA. Stearoyl-CoA + 2 Ferrocytochrome b5 + Oxygen + 2 H+ <=> Oleoyl-CoA + 2 Ferricytochrome b5 + 2 H2O (R02222, EC 1.14.19.1). Catalysed by stearoyl-CoA desaturase (Delta-9 desaturase): MFFC18_13070.

The pathway described above: Fatty acid metabolism - Mariniblastus fucicola
KEGG pathway mff01212
Class: Pathway map

Modules complete in this genome:
  Fatty acid biosynthesis, initiation (M00082)
  Fatty acid biosynthesis, elongation (M00083)

Related pathways:
  Citrate cycle (TCA cycle)
